Propanoate metabolism in Burkholderia pseudomallei (strain 668)
Subsystem of Path2Models BMID000000141060, a genome-scale metabolic model of Burkholderia pseudomallei (strain 668). It holds 26 reactions and 49 genes.
The model assigns no subsystems; reactions are grouped by the KEGG pathway of their KEGG reaction, so a group may be only a fragment of its pathway. Arrows are two-way because the pipeline did not curate directions.

1. Acetyl-CoA:acetyl-CoA C-acetyltransferase, EC 2.3.1.16, 2.3.1.9
   CoA + acetoacetyl-CoA(4-) ⇌ 2 acetyl-CoA(4-)  (intracellular)
   Genes: BURPS668_0074 or BURPS668_0396 or BURPS668_2160 or BURPS668_2165 or BURPS668_2292

2. Acetyl-CoA:carbon-dioxide ligase (ADP-forming), EC 6.4.1.2
   H(+) + malonyl-CoA(5-) + ADP + phosphate ⇌ acetyl-CoA(4-) + ATP + bicarbonate  (intracellular)
   Genes: BURPS668_2543 or BURPS668_3465 or BURPS668_3466 or BURPS668_A0364 or BURPS668_A2442

3. 3-Oxopropanoate:NAD+ oxidoreductase (decarboxylating, CoA-acetylating), EC 1.2.1.-, 1.2.1.18, 1.2.1.27
   CoA + 3-oxopropanoate + NAD(+) ⇌ NADH(2-) + CO(2) + acetyl-CoA(4-)  (intracellular)
   Genes: BURPS668_3996 or BURPS668_A0920 or BURPS668_A1097 or MetaCyc_GJ9C_5066_MONOMER

4. 3-Oxopropanoate:NADP+ oxidoreductase (decarboxylating, CoA-acetylating), EC 1.2.1.-, 1.2.1.18
   CO(2) + acetyl-CoA(4-) + NADPH ⇌ CoA + 3-oxopropanoate + NADP(+)  (intracellular)
   Genes: BURPS668_3996 or BURPS668_A0920 or BURPS668_A1097

5. L-Alanine:3-oxopropanoate aminotransferase, EC 2.6.1.18
   3-oxopropanoate + L-alanine zwitterion ⇌ beta-alanine zwitterion + pyruvate  (intracellular)
   Genes: BURPS668_3065 or BURPS668_A1096 or BURPS668_A0494 or MetaCyc_GJ9C_5065_MONOMER or MetaCyc_GJ9C_3058_MONOMER

6. beta-alanine:2-oxoglutarate aminotransferase, EC 2.6.1.19, 2.6.1.55
   3-oxopropanoate + L-glutamate ⇌ beta-alanine zwitterion + 2-oxoglutarate  (intracellular)
   Genes: BURPS668_A0494 or BURPS668_3065 or BURPS668_A1096 or MetaCyc_GJ9C_4484_MONOMER

7. (2S,3R)-3-hydroxybutane-1,2,3-tricarboxylate pyruvate-lyase (succinate-forming), EC 4.1.3.30
   pyruvate + succinate(2-) ⇌ (2S,3R)-3-hydroxybutane-1,2,3-tricarboxylate  (intracellular)
   Genes: BURPS668_A0382 or MetaCyc_GJ9C_4373_MONOMER

8. (2S,3R)-3-Hydroxybutane-1,2,3-tricarboxylate hydro-lyase, EC 4.2.1.99
   (2S,3R)-3-hydroxybutane-1,2,3-tricarboxylate ⇌ (Z)-but-2-ene-1,2,3-tricarboxylate + H2O  (intracellular)
   Genes: MetaCyc_GJ9C_6400_MONOMER

9. 2-Hydroxybutane-1,2,3-tricarboxylate hydro-lyase, EC 4.2.1.79
   (2R,3S)-2-methylcitrate ⇌ (Z)-but-2-ene-1,2,3-tricarboxylate + H2O  (intracellular)
   Genes: BURPS668_A2477 or BURPS668_A3042

10. 3-oxopropanoate:NADP+ oxidoreductase (CoA-malonylating), EC 1.2.1.-, 1.2.1.18, 1.2.1.75
   H(+) + malonyl-CoA(5-) + NADPH ⇌ CoA + 3-oxopropanoate + NADP(+)  (intracellular)
   Genes: BURPS668_3996 or BURPS668_A0920 or BURPS668_A1097

11. Acetoacetate carboxy-lyase (acetone-forming), EC 4.1.1.4
   H(+) + acetoacetate ⇌ CO(2) + acetone  (intracellular)
   Genes: BURPS668_A0024

12. (S)-Methylmalonate semialdehyde:NAD+ oxidoreductase (CoA-propanoylating), EC 1.2.1.27
   CoA + NAD(+) + (S)-methylmalonate semialdehyde ⇌ NADH(2-) + CO(2) + propionyl-CoA(4-)  (intracellular)
   Genes: BURPS668_3996 or BURPS668_A0920 or BURPS668_A1097

13. 3-Oxopropanoate:NAD+ oxidoreductase (decarboxylating, CoA-acetylating), EC 1.2.1.18
   H(+) + NADH(2-) + (R)-methylmalonyl-CoA(5-) ⇌ CoA + NAD(+) + (S)-methylmalonate semialdehyde  (intracellular)
   Genes: BURPS668_3996 or BURPS668_A0920 or BURPS668_A1097

14. Propane-1,3-diol:NAD+ 1-oxidoreductase, EC 1.1.1.1, 1.1.1.202
   H(+) + NADH(2-) + propanal ⇌ propan-1-ol + NAD(+)  (intracellular)

15. propanoyl-CoA:phosphate propanoyltransferase, EC 2.3.1.8, 2.3.1.n10
   CoA + propanoyl phosphate ⇌ propionyl-CoA(4-) + phosphate  (intracellular)
   Genes: BURPS668_A2798

16. Propanoate:CoA ligase (ADP-forming), EC 6.2.1.13
   ADP + propionyl-CoA(4-) + phosphate ⇌ CoA + ATP + propionate  (intracellular)
   Genes: BURPS668_A2999

17. ATP:propanoate adenylyltransferase, EC 2.8.3.1, 6.2.1.1, 6.2.1.17
   H(+) + ATP + propionate ⇌ diphosphate(3-) + propanoyl-AMP(1-)  (intracellular)
   Genes: BURPS668_1509 or BURPS668_A0628 or BURPS668_A0919

18. Propionyladenylate:CoA propionyltransferase, EC 6.2.1.1, 6.2.1.17
   H(+) + AMP + propionyl-CoA(4-) ⇌ CoA + propanoyl-AMP(1-)  (intracellular)
   Genes: BURPS668_1509 or BURPS668_A0628 or BURPS668_A0919

19. ATP:propanoate phosphotransferase, EC 2.7.2.1, 2.7.2.15
   ATP + propionate ⇌ propanoyl phosphate + ADP  (intracellular)
   Genes: BURPS668_A2799

20. propanoyl-CoA:oxaloacetate C-propanoyltransferase (thioester-hydrolysing, 1-carboxyethyl-forming), EC 2.3.3.5, 4.1.3.31
   H2O + oxaloacetate + propionyl-CoA(4-) ⇌ H(+) + (2R,3S)-2-methylcitrate + CoA  (intracellular)
   Genes: BURPS668_A0383

21. Propanoyl-CoA:(acceptor) 2,3-oxidoreductase, EC 1.3.8.7, 1.3.99.3
   Electron-transferring flavoprotein + propionyl-CoA(4-) ⇌ a reduced electron-transfer flavoprotein + acryloyl-CoA(4-)  (intracellular)
   Genes: BURPS668_0521 or BURPS668_0641 or BURPS668_1313 or BURPS668_2648 or BURPS668_2865 or BURPS668_A2926

22. 3-Hydroxypropionyl-CoA hydro-lyase, EC 4.2.1.116, 4.2.1.17
   H2O + acryloyl-CoA(4-) ⇌ 3-hydroxypropanoyl-CoA(4-)  (intracellular)
   Genes: BURPS668_0075 or BURPS668_0420 or BURPS668_3544

23. glycerone-phosphate phosphate-lyase (methylglyoxal-forming), EC 4.2.3.3
   methylglyoxal + phosphate ⇌ glycerone phosphate  (intracellular)
   Genes: BURPS668_1235 or MetaCyc_GJ9C_1233_MONOMER

24. 1-aminocyclopropane-1-carboxylate aminohydrolase (isomerizing), EC 3.5.99.7
   NH4(+) + 2-oxobutanoate ⇌ 1-aminocyclopropanecarboxylic acid zwitterion + H2O  (intracellular)
   Genes: BURPS668_A1880 or MetaCyc_GJ9C_5619_MONOMER or MetaCyc_GJ9C_5820_MONOMER

25. Succinate:CoA ligase (ADP-forming), EC 6.2.1.4, 6.2.1.5
   ADP + phosphate + succinyl-CoA(5-) ⇌ CoA + succinate(2-) + ATP  (intracellular)
   Genes: BURPS668_0813 or BURPS668_0814

26. Succinate:CoA ligase (GDP-forming), EC 6.2.1.4
   H(+) + CoA + succinate(2-) + GTP ⇌ GDP(2-) + phosphate + succinyl-CoA(5-)  (intracellular)
   Genes: BURPS668_0813 or BURPS668_0814